oleate biosynthesis II (animals and fungi) in an organism or community that the file does not name
Subsystem of B_wexlerae (DriesClose/Validation-PaRMMoSaHN), a genome-scale metabolic model of an organism or community that the file does not name. It holds 14 reactions.

1. Palmitoyl-CoA hydrolase (rxn00943_c0), EC 3.1.2.2
   H2O + Palmitoyl-CoA → H+ + CoA + Palmitate  (cytosol)

2. decanoyl-CoA hydrolase (rxn08439_c0), EC 3.1.2.2
   H2O + Decanoyl-CoA → H+ + CoA + Decanoate  (cytosol)

3. lauroyl-CoA hydrolase (rxn08440_c0), EC 3.1.2.2
   H2O + Lauroyl-CoA → H+ + CoA + ddca  (cytosol)

4. myristoyl-CoA hydrolase (rxn08441_c0), EC 3.1.2.2
   H2O + Myristoyl-CoA → H+ + CoA + Myristic acid  (cytosol)

5. Stearoyl-CoA hydrolase (rxn08444_c0), EC 3.1.2.2
   H2O + strcoa → H+ + CoA + ocdca  (cytosol)

6. Icosanoyl-CoA hydrolase (rxn11710_c0), EC 3.1.2.2
   H2O + Icosanoyl-CoA → 2 H+ + CoA + Arachidic acid  (cytosol)

7. Oleoyl-CoA hydrolase (rxn11711_c0), EC 3.1.2.2
   H2O + Oleoyl-CoA → H+ + CoA + Oleate  (cytosol)

8. Linoleoyl-CoA hydrolase (rxn11712_c0), EC 3.1.2.2
   H2O + Linoleoyl-CoA → 2 H+ + CoA + Linoleate  (cytosol)

9. rxn11713 (rxn11713_c0), EC 3.1.2.2
   H2O + alpha-Linolenoyl-CoA → 2 H+ + CoA + Linolenate  (cytosol)

10. rxn11714 (rxn11714_c0), EC 3.1.2.2
   H2O + (5Z,8Z,11Z,14Z,17Z)-Icosapentaenoyl-CoA → 2 H+ + CoA + Eicosapentaenoic acid  (cytosol)

11. rxn11715 (rxn11715_c0), EC 3.1.2.2
   H2O + (4Z,7Z,10Z,13Z,16Z,19Z)-Docosahexaenoyl-CoA → 2 H+ + CoA + Docosahexaenoic acid  (cytosol)

12. rxn11716 (rxn11716_c0), EC 3.1.2.2
   H2O + gamma-Linolenoyl-CoA → 2 H+ + CoA + Gamolenic acid  (cytosol)

13. rxn11717 (rxn11717_c0), EC 3.1.2.2
   H2O + 8,11,14-Icosatrienoyl-CoA → 2 H+ + CoA + 8,11,14-Icosatrienoate  (cytosol)

14. rxn11718 (rxn11718_c0), EC 3.1.2.2
   H2O + Arachidonyl-CoA → 2 H+ + CoA + Arachidonate  (cytosol)